AGORA2 Yersinia pseudotuberculosis PB1: genome-scale metabolic model of Yersinia pseudotuberculosis PB1 (version 2.01)
AGORA2 reconstructs the metabolism of human-associated microbes: drafts from KBase/ModelSEED refined with the DEMETER pipeline (Heinken et al. 2023, PMID 36658342).

The model has 2122 reactions, 1977 metabolites and 1307 genes. Metabolites by compartment: cytosol 1629, extracellular space 174, periplasm 174.

Subsystems (reactions, genes):
- Transport, periplasmatic: 361, 0
- Glycerophospholipid metabolism: 207, 78
- Exchange/demand reaction: 191, 114
- Fatty acid synthesis: 129, 19
- Nucleotide interconversion: 76, 68
- Arginine and proline metabolism: 45, 74
- Cell wall biosynthesis: 39, 37
- Glycolysis/gluconeogenesis: 35, 49
- Valine, leucine, and isoleucine metabolism: 34, 42
- Methionine and cysteine metabolism: 33, 38
- Xenobiotics metabolism: 32, 31
- Lipopolysaccharide biosynthesis: 30, 27
- Pyruvate metabolism: 29, 44
- Folate metabolism: 29, 36
- Reactions with no subsystem: 29, 17
- Pentose phosphate pathway: 26, 50
- Flavonoid, isoflavonoid, and polyphenol metabolism: 26, 20
- Pentose and glucuronate interconversions: 25, 54
- Ubiquinone and other terpenoid-quinone biosynthesis: 24, 19
- Glycine, serine, alanine, and threonine metabolism: 24, 32
- Pyrimidine synthesis: 23, 18
- Citric acid cycle: 21, 35
- Histidine metabolism: 21, 27
- Fructose and mannose metabolism: 20, 40
- NAD metabolism: 20, 25
- Biotin metabolism: 19, 11
- Starch and sucrose metabolism: 19, 20
- Terpenoid backbone biosynthesis: 19, 18
- Tyrosine metabolism: 18, 30
- Fatty acid oxidation: 18, 20
- Peptide metabolism: 18, 10
- Lysine metabolism: 17, 22
- Aminosugar metabolism: 17, 30
- Glyoxylate and dicarboxylate metabolism: 16, 23
- Inositol phosphate metabolism: 16, 17
- Tryptophan metabolism: 16, 28
- Miscellaneous: 15, 27
- Vitamin B12 metabolism: 15, 12
- Vitamin B6 metabolism: 14, 18
- Purine catabolism: 14, 16
- Vitamin B2 metabolism: 14, 12
- Thiamine metabolism: 14, 26
- Phenylalanine metabolism: 14, 27
- CoA synthesis: 13, 11
- Glutathione metabolism: 13, 25
- Galactose metabolism: 13, 19
- Purine synthesis: 13, 13
- Alanine and aspartate metabolism: 13, 17
- Pyrimidine catabolism: 12, 18
- Glutamate metabolism: 12, 17
- Sulfur metabolism: 12, 24
- Propanoate metabolism: 11, 19
- Urea cycle: 9, 17
- Sphingolipid metabolism: 9, 11
- Heme synthesis: 9, 10
- Butanoate metabolism: 8, 9
- Aminobenzoate degradation: 8, 10
- Beta-alanine metabolism: 8, 18
- N-glycan degradation: 7, 12
- Ascorbate and aldarate metabolism: 6, 7
- Nucleotide sugar metabolism: 6, 11
- O-glycan degradation: 6, 7
- Methane metabolism: 5, 5
- Plant polysaccharide degradation: 5, 5
- Drug metabolism: 5, 1
- Cholesterol metabolism: 5, 8
- Unassigned: 5, 6
- Nucleotide salvage pathway: 4, 8
- Phenylpropanoid biosynthesis: 4, 2
- Squalene and cholesterol synthesis: 4, 6
- Geraniol degradation: 4, 9
- Vitamin A metabolism: 4, 6
- Benzoate degradation: 3, 3
- Zeatin biosynthesis: 3, 4
- Bile acid metabolism: 3, 2
- Nitrogen metabolism: 3, 3
- Fatty acid biosynthesis: 3, 2
- Taurine and hypotaurine metabolism: 3, 6
- Others: 3, 4
- ROS detoxification: 3, 8
- Chlorocyclohexane and chlorobenzene degradation: 2, 1
- Toluene degradation: 2, 3
- Steroid metabolism: 2, 3
- Atrazine degradation: 2, 2
- Transport, extracellular: 2, 1
- Oxidative phosphorylation: 2, 4
- Diterpenoid biosynthesis: 2, 1
- tRNA Charging: 2, 4
- Histone phosphorylation: 2, 4
- Limonene and pinene degradation: 2, 3
- CoA catabolism: 2, 3
- Isoquinoline alkaloid biosynthesis: 2, 2
- Carbon fixation pathways in prokaryotes: 1, 8
- Glycine, serine and threonine metabolism: 1, 1
- Ether lipid metabolism: 1, 1
- C5-branched dibasic acid metabolism: 1, 2
- Diphthamide synthesis: 1, 1
- Nicotine degradation: 1, 1
- Heparan sulfate degradation: 1, 2
- Tetrahydrobiopterin metabolism: 1, 1
- Glycosphingolipid metabolism: 1, 4
- Arachidonic acid metabolism: 1, 2
- Primary amine metabolism: 1, 1
- Naphthalene degradation: 1, 1
- D-Arginine and D-ornithine metabolism: 1, 2
- Cyanoamino acid metabolism: 1, 4
- Lipoate metabolism: 1, 1
- Phosphatidylinositol phosphate metabolism: 1, 1
- Carbon fixation in photosynthetic organisms: 1, 1
- Selenoamino acid metabolism: 1, 2
- Bile acid synthesis: 1, 3